Urea cycle/amino group metabolism in Saccharomyces cerevisiae S288C
Subsystem of cerevisiaeMod1aAccoa (notblank/Sacaromises-B-and-C), a genome-scale metabolic model of Saccharomyces cerevisiae S288C. It holds 5 reactions and 5 genes.
The model file names no subsystems; reactions are grouped by the subsystem or pathway that their identifiers have in BiGG, VMH, KEGG or MetaCyc, so a group may be only a fragment of its pathway.

1. N acteylglutamate synthase  mitochondrial, EC 2.3.1.1
   Acetyl-CoA + L-Glutamate => N-Acetyl-L-glutamate + CoA + H+  (mitochondria)
   Genes: ARG7 [YMR062C] or ARG2 [YJL071W]

2. N acetyl g glutamyl phosphate reductase  irreversible  mitochondrial, EC 1.2.1.38
   N-Acetyl-L-glutamyl 5-phosphate + H+ + NADPH => N-Acetyl-L-glutamate 5-semialdehyde + NADP+ + Phosphate  (mitochondria)
   Genes: ARG56 [YER069W]

3. Arginase, EC 3.5.3.1
   L-Arginine + H2O => Ornithine + Urea  (cytosol)
   Genes: CAR1 [YPL111W]

4. HCO3 equilibration reaction, EC 4.2.1.1
   CO2 + H2O <=> H+ + Bicarbonate  (mitochondria)

5. Spermine synthase, EC 2.5.1.16, 2.5.1.22
   S-Adenosylmethioninamine + Spermidine => 5-Methylthioadenosine + H+ + Spermine  (cytosol)
   Genes: SPE4 [YLR146C]